Glycerolipid metabolism in Ligilactobacillus ruminis
Subsystem of Lactobacillus ruminis strain GRL1172 (Tjmoutinho/Lactobacillus), a genome-scale metabolic model of Ligilactobacillus ruminis. It holds 3 reactions and 5 genes.
The model file names no subsystems; reactions are grouped by the subsystem or pathway that their identifiers have in BiGG, VMH, KEGG or MetaCyc, so a group may be only a fragment of its pathway.

reaction | equation | compartment | EC | gene rule | PMID
glycerol:NAD+ 2-oxidoreductase | NAD + Glycerol ⇌ NADH + H+ + Glycerone | cytosol | 1.1.1.6 | 1623_._15_._peg_._1107 or 1623_._15_._peg_._1107 | -
ATP:glycerone phosphotransferase | ATP + Glycerone ⇌ ADP + H+ + Glycerone-phosphate | cytosol | 2.7.1.29 | 1623_._15_._peg_._444 | -
Glycerol:NAD+ oxidoreductase | NAD + Glycerol ⇌ NADH + H+ + D-Glyceraldehyde | cytosol | 1.1.1.-, 1.1.1.1, 1.1.1.21 | 1623_._15_._peg_._1385 or 1623_._15_._peg_._1815 or 1623_._15_._peg_._1954 | -